One subsystem of AGORA2 Streptococcus pneumoniae CDC1873 00, a genome-scale metabolic model of Streptococcus pneumoniae CDC1873 00, version 2.01: 5 reactions and 3 genes.

reaction | equation | compartment | EC | gene rule | PMID
Chloramphenicol Microbiota nitroreduction | Chloramphenicol + H+ + NADPH ⇌ H2O + NADP+ + Nitrosochloramphenicol | cytosol | - | 453362.4.271.peg | -
Clonazepam Microbiota nitroreduction | Clonazepam + 3 H+ + 3 NADPH ⇌ 7-Aminoclonazepam + 2 H2O + 3 NADP+ | cytosol | - | 453362.4.271.peg | -
Cytidine Deaminase (Gemcitabine) | Gemcitabine + H2O + H+ → 2,2-Difluorodeoxyuridine + Ammonium | cytosol | - | 453362.4.2131.peg | -
B-Galactosidase (Lactulose), Extracellular | H2O + Lactulose → D-Fructose + D-Galactose | extracellular space | - | 453362.4.296_8.peg | -
Nitrazepam Microbiota nitroreduction | 3 H+ + 3 NADPH + Nitrazepam, Benzalin, Neozepam ⇌ 7-Amino Nitrozepam + 2 H2O + 3 NADP+ | cytosol | - | 453362.4.271.peg | -

Subsystem: Drug metabolism